Lactobacillus sp. HMSC075D02 (Tjmoutinho/Lactobacillus): Tryptophan metabolism
Organism: Lactobacillus sp. HMSC075D02
4 reactions and 3 genes.
The model file names no subsystems; reactions are grouped by the subsystem or pathway that their identifiers have in BiGG, VMH, KEGG or MetaCyc, so a group may be only a fragment of its pathway.

1. rxn03366, EC 1.2.1.-
   H2O + NADP + 5-(2'-Formylethyl)-4,6-dihydroxypicolinate <=> NADPH + 2 H+ + 5-(2'-Carboxyethyl)-4,6-dihydroxypicolinate  (cytosol)
   Genes: 1739469_._3_._peg_._1929

2. rxn03365, EC 1.2.1.-
   H2O + NAD + 5-(2'-Formylethyl)-4,6-dihydroxypicolinate <=> NADH + 2 H+ + 5-(2'-Carboxyethyl)-4,6-dihydroxypicolinate  (cytosol)
   Genes: 1739469_._3_._peg_._1929

3. 2-oxoadipate dehydrogenase complex, EC 1.2.4.2, 1.8.1.4, 2.3.1.61
   NAD + CoA + H+ + 2-Oxoadipate <=> NADH + CO2 + Glutaryl-CoA  (cytosol)
   Genes: 1739469_._3_._peg_._286

4. Indole-3-acetamide amidohydrolase, EC 3.5.1.4
   H2O + Indole-3-acetamide => NH3 + Indoleacetate  (cytosol)
   Genes: 1739469_._3_._peg_._2991

Genes: 1739469_._3_._peg_._1929, 1739469_._3_._peg_._286, 1739469_._3_._peg_._2991